Propanoate metabolism in Caryophanales bacterium UBA3789
Subsystem of 1950268.0 (lanl/friendlyNets), a genome-scale metabolic model of Caryophanales bacterium UBA3789. It holds 7 reactions and 4 genes.
The model file names no subsystems; reactions are grouped by the subsystem or pathway that their identifiers have in BiGG, VMH, KEGG or MetaCyc, so a group may be only a fragment of its pathway.

1. propanoyl-CoA:formate C-propanoyltransferase, EC 2.3.1.-, 2.3.1.54
   2-Oxobutyrate + CoA <=> Formate + Propionyl-CoA  (cytosol)
   Genes: MCI7212573.1

2. glycerone-phosphate phosphate-lyase (methylglyoxal-forming), EC 4.2.3.3
   Glycerone-phosphate => 2-Oxopropanal + Phosphate  (cytosol)
   Genes: MCI7212837.1

3. Propane-1,2-diol:NAD+ oxidoreductase, EC 1.1.1.77
   1,2-Propanediol + NAD <=> L-Lactaldehyde + NADH + H+  (cytosol)
   Genes: MCI7213030.1

4. Propane-1,3-diol:NAD+ 1-oxidoreductase, EC 1.1.1.1, 1.1.1.202
   Propanal + NADH + H+ <=> Optal + NAD  (cytosol)
   Genes: MCI7213435.1

5. (2S,3R)-3-Hydroxybutane-1,2,3-tricarboxylate hydro-lyase, EC 4.2.1.99
   cis-2-Methylaconitate + H2O => Methylisocitrate  (cytosol)

6. (2S,3R)-3-hydroxybutane-1,2,3-tricarboxylate pyruvate-lyase (succinate-forming), EC 4.1.3.30
   Methylisocitrate => Pyruvate + Succinate  (cytosol)

7. 2-oxobutanoate:ferredoxin 2-oxidoreductase (CoA-propanoylating), EC 1.2.7.1, 1.2.7.2
   CoA + 2-Oxobutyrate + 2 Oxidizedferredoxin => CO2 + H+ + Propionyl-CoA + 2 Reducedferredoxin  (cytosol)